Pyruvate metabolism - Actinobacillus pleuropneumoniae JL03 (serotype 3)
KEGG pathway apj00620
Organism: Actinobacillus pleuropneumoniae JL03 (serotype 3) (Prokaryotes > Bacteria > other Gammaproteobacteria > Actinobacillus)
Projected from a reference pathway through KEGG orthologs, so not all of it need apply to this organism.
Class: Metabolism > Carbohydrate metabolism

[Pyruvate oxidation, pyruvate => acetyl-CoA (module M00307, complete in this genome)]
1) Pyruvate + Thiamin diphosphate => 2-(alpha-Hydroxyethyl)thiamine diphosphate. Pyruvate + Thiamin diphosphate <=> 2-(alpha-Hydroxyethyl)thiamine diphosphate + CO2 (R00014, EC 1.2.4.1). Catalysed by pyruvate dehydrogenase E1 component: aceE (APJL_0776).
2) 2-(alpha-Hydroxyethyl)thiamine diphosphate + Enzyme N6-(lipoyl)lysine <=> [Dihydrolipoyllysine-residue acetyltransferase] S-acetyldihydrolipoyllysine + Thiamin diphosphate (R03270, EC 1.2.4.1). Catalysed by pyruvate dehydrogenase E1 component: aceE.
3) [Dihydrolipoyllysine-residue acetyltransferase] S-acetyldihydrolipoyllysine <=> Acetyl-CoA + Enzyme N6-(dihydrolipoyl)lysine. Acetyl-CoA + Enzyme N6-(dihydrolipoyl)lysine <=> CoA + [Dihydrolipoyllysine-residue acetyltransferase] S-acetyldihydrolipoyllysine (R02569, EC 2.3.1.12). Catalysed by pyruvate dehydrogenase E2 component (dihydrolipoyllysine-residue acetyltransferase): aceF (APJL_0775).
* Alternative to steps 1-3: Pyruvate => Acetyl-CoA. Pyruvate + CoA + NAD+ <=> Acetyl-CoA + CO2 + NADH + H+ (R00209, EC 1.2.1.104). Catalysed by pyruvate dehydrogenase E1 component: aceE; dihydrolipoyl dehydrogenase: lpdA (APJL_0774); pyruvate dehydrogenase E2 component (dihydrolipoyllysine-residue acetyltransferase): aceF.
4) Enzyme N6-(dihydrolipoyl)lysine <=> Enzyme N6-(lipoyl)lysine. Enzyme N6-(dihydrolipoyl)lysine + NAD+ <=> Enzyme N6-(lipoyl)lysine + NADH + H+ (R07618, EC 1.8.1.4). Catalysed by dihydrolipoyl dehydrogenase: lpdA.

[Phosphate acetyltransferase-acetate kinase pathway, acetyl-CoA => acetate (module M00579, complete in this genome)]
1) Acetyl-CoA <=> Acetyl phosphate. Acetyl-CoA + Orthophosphate <=> CoA + Acetyl phosphate (R00230, EC 2.3.1.8). Catalysed by phosphate acetyltransferase: pta (APJL_0635).
2) Acetyl phosphate <=> Acetate. ATP + Acetate <=> ADP + Acetyl phosphate (R00315, EC 2.7.2.1). Catalysed by acetate kinase: ackA (APJL_0636).

[CAM (Crassulacean acid metabolism), dark (module M00168, complete in this genome)]
1) Phosphoenolpyruvate + CO2 => Oxaloacetate. Orthophosphate + Oxaloacetate <=> H2O + Phosphoenolpyruvate + CO2 (R00345, EC 4.1.1.31). Catalysed by phosphoenolpyruvate carboxylase: ppc (APJL_0355).
2) Oxaloacetate <=> (S)-Malate. (S)-Malate + NAD+ <=> Oxaloacetate + NADH + H+ (R00342, EC 1.1.1.37). Catalysed by malate dehydrogenase: mdh (APJL_1309).

[Further reactions]
* Phosphoenolpyruvate => Pyruvate. ATP + Pyruvate <=> ADP + Phosphoenolpyruvate (R00200, EC 2.7.1.40). Catalysed by pyruvate kinase: pykA (APJL_0188).
* Acetyl phosphate => Acetate. Acetyl phosphate + H2O <=> Acetate + Orthophosphate (R00317, EC 3.6.1.7). Catalysed by acylphosphatase: APJL_0144.
* Acetyl-CoA + Formate <=> Pyruvate. Acetyl-CoA + Formate <=> CoA + Pyruvate (R00212, EC 2.3.1.54). Catalysed by formate C-acetyltransferase: pflB (APJL_1054).
* Acetyl-CoA => Malonyl-CoA. ATP + Acetyl-CoA + HCO3- <=> ADP + Orthophosphate + Malonyl-CoA (R00742, EC 6.4.1.2). Catalysed by acetyl-CoA carboxylase, biotin carboxylase subunit: accC (APJL_1908); acetyl-CoA carboxylase carboxyl transferase subunit alpha: accA (APJL_1511); acetyl-CoA carboxylase carboxyl transferase subunit beta: accD (APJL_0626); acetyl-CoA carboxylase biotin carboxyl carrier protein: accB (APJL_1907).
* Acetyl-CoA => alpha-Isopropylmalate. alpha-Isopropylmalate + CoA <=> Acetyl-CoA + 3-Methyl-2-oxobutanoic acid + H2O (R01213, EC 2.3.3.13). Catalysed by 2-isopropylmalate synthase: leuA (APJL_0414).
* Pyruvate <=> (R)-Lactate. (R)-Lactate + Quinone <=> Pyruvate + Hydroquinone (R11591, EC 1.1.5.12). Catalysed by D-lactate dehydrogenase (quinone): dld (APJL_0685).
* (R)-Lactate <=> Pyruvate. (R)-Lactate + NAD+ <=> Pyruvate + NADH + H+ (R00704, EC 1.1.1.28). Catalysed by D-lactate dehydrogenase (quinone): dld.
* Oxaloacetate <=> Phosphoenolpyruvate. ATP + Oxaloacetate <=> ADP + Phosphoenolpyruvate + CO2 (R00341, EC 4.1.1.49). Catalysed by phosphoenolpyruvate carboxykinase (ATP): pckA (APJL_0805).
* Phosphoenolpyruvate => Pyruvate. Nucleoside triphosphate + Pyruvate <=> NDP + Phosphoenolpyruvate (R02320, EC 2.7.1.40). Catalysed by pyruvate kinase: pykA.
* Oxaloacetate => Pyruvate. Oxaloacetate + 2 Sodium cation <=> Pyruvate + CO2 + 2 Sodium cation (R12212, EC 7.2.4.2). Catalysed by oxaloacetate decarboxylase (Na+ extruding) subunit alpha: oadA (APJL_1394); oxaloacetate decarboxylase (Na+ extruding) subunit gamma: APJL_1393; carboxybiotin decarboxylase: oadB (APJL_1395).
* (S)-Malate <=> Fumarate. (S)-Malate <=> Fumarate + H2O (R01082, EC 4.2.1.2). Catalysed by fumarate hydratase, class II: fumC (APJL_1792).
* Fumarate => Succinate. Quinone + Succinate <=> Hydroquinone + Fumarate (R02164, EC 1.3.5.1). Catalysed by succinate dehydrogenase flavoprotein subunit: frdA (APJL_1556); succinate dehydrogenase iron-sulfur subunit: frdB (APJL_1555); succinate dehydrogenase subunit C: frdC (APJL_1554); succinate dehydrogenase subunit D: frdD (APJL_1553).
* (S)-Malate <=> Oxaloacetate. (S)-Malate + FAD <=> Oxaloacetate + FADH2 (R01257, EC 1.1.5.4). Catalysed by malate dehydrogenase (quinone): mqo (APJL_1446).
* (S)-Lactate => Pyruvate. (S)-Lactate + 2 Ferricytochrome c <=> Pyruvate + 2 Ferrocytochrome c + 2 H+ (R00196, EC 1.1.2.3). Catalysed by L-lactate dehydrogenase (cytochrome): lldD (APJL_1891).
* Acetaldehyde <=> Acetyl-CoA. Acetaldehyde + CoA + NAD+ <=> Acetyl-CoA + NADH + H+ (R00228, EC 1.2.1.10). Catalysed by acetaldehyde dehydrogenase / alcohol dehydrogenase: adh2 (APJL_1029).
* Acetaldehyde <=> Acetate. Acetaldehyde + NAD+ + H2O <=> Acetate + NADH + H+ (R00710, EC 1.2.1.3). Catalysed by aldehyde dehydrogenase (NAD+): aldA (APJL_2061).
* Ethanol <=> Acetaldehyde. Ethanol + NAD+ <=> Acetaldehyde + NADH + H+ (R00754, EC 1.1.1.1). Catalysed by S-(hydroxymethyl)glutathione dehydrogenase / alcohol dehydrogenase: adh1 (APJL_1221); acetaldehyde dehydrogenase / alcohol dehydrogenase: adh2; alcohol dehydrogenase, propanol-preferring: adh3 (APJL_2006).
* (R)-S-Lactoylglutathione => (R)-Lactate. (R)-S-Lactoylglutathione + H2O <=> Glutathione + (R)-Lactate (R01736, EC 3.1.2.6). Catalysed by hydroxyacylglutathione hydrolase: gloB (APJL_0439), APJL_0124.
* (R)-S-Lactoylglutathione <=> Methylglyoxal. (R)-S-Lactoylglutathione <=> Glutathione + Methylglyoxal (R02530, EC 4.4.1.5). Catalysed by lactoylglutathione lyase: gloA1 (APJL_0182).

[Modules complete in this genome]
* Phosphate acetyltransferase-acetate kinase pathway, acetyl-CoA => acetate (M00579)
* CAM (Crassulacean acid metabolism), dark (M00168)
* Pyruvate oxidation, pyruvate => acetyl-CoA (M00307)
